Lysine biosynthesis in an organism or community that the file does not name
Subsystem of Model Exported from COBRA Toolbox (jensenlab/BacterAI), a genome-scale metabolic model of an organism or community that the file does not name. It holds 7 reactions and 7 genes.
The model file names no subsystems; reactions are grouped by the subsystem or pathway that their identifiers have in BiGG, VMH, KEGG or MetaCyc, so a group may be only a fragment of its pathway.

1. L-aspartate-4-semialdehyde hydro-lyase [adding pyruvate and cyclizing; (2S,4S)-4-hydroxy-2,3,4,5-tetrahydrodipicolinate-forming], EC 4.3.3.7
   Pyruvate + L-Aspartate4-semialdehyde -> H2O + 2 H+ + (2S,4S)-4-Hydroxy-2,3,4,5-tetrahydrodipicolinate  (cytosol)
   Genes: DK181_RS04515

2. 2,3,4,5-Tetrahydrodipicolinate:NADP+ oxidoreductase, EC 1.17.1.8
   NADPH + 2 H+ + (2S,4S)-4-Hydroxy-2,3,4,5-tetrahydrodipicolinate -> H2O + NADP + tetrahydrodipicolinate  (cytosol)
   Genes: DK181_RS04955

3. Succinyl-CoA:2,3,4,5-tetrahydropyridine-2,6-dicarboxylate, EC 2.3.1.117
   H2O + Succinyl-CoA + tetrahydrodipicolinate -> CoA + N-Succinyl-L-2-amino-6-oxopimelate  (cytosol)
   Genes: DK181_RS10295

4. N-Succinyl-L-2,6-diaminoheptanedioate:2-ocoglytarate, EC 2.6.1.17
   L-Glutamate + N-Succinyl-L-2-amino-6-oxopimelate <-> 2-Oxoglutarate + N-Succinyl-L-2,6-diaminopimelate  (cytosol)
   Genes: DK181_RS07320

5. N-Succinyl-LL-2,6-diaminoheptanedioate amidohydrolase, EC 3.5.1.18
   H2O + N-Succinyl-L-2,6-diaminopimelate -> Succinate + LL-2,6-Diaminopimelate  (cytosol)
   Genes: DK181_RS02790

6. LL-2,6-Diaminoheptanedioate 2-epimerase, EC 5.1.1.7
   LL-2,6-Diaminopimelate <-> meso-2,6-Diaminopimelate  (cytosol)
   Genes: SSO_Gap3

7. meso-2,6-Diaminoheptanedioate carboxy-lyase, EC 4.1.1.20
   H+ + meso-2,6-Diaminopimelate -> CO2 + L-Lysine  (cytosol)
   Genes: DK181_RS07705